Reactions with no subsystem in Achromobacter xylosoxidans
Subsystem of Achromobacter xylosoxidans GCA_900009125.1 (cristalzucsd/Achromobacter_xylosoxidans), a genome-scale metabolic model of Achromobacter xylosoxidans. It holds 19 reactions and 9 genes.

- 2 H+ + 2 Superoxide anion → O2 + Hydrogen peroxide in the periplasm. Superoxide dismutase (EC 1.15.1.1), encoded by G_CUR76898__46__1 [CUR76898.1] or G_CUR76898__46__1 [CUR76898.1] or G_CUR77659__46__1 [CUR77659.1] or G_CUR73359__46__1 [CUR73359.1].
- H2O + L alanylglycine ⇌ L-Alanine + Glycine in the cytoplasm. Aminopeptidase, no gene assigned.
- 0.000714625 10-Formyltetrahydrofolate [cytoplasm] + 0.000714625 Pyridoxal 5'-phosphate [cytoplasm] + 0.000492846 Two disacharide linked murein units, tripeptide crosslinked tetrapeptide (A2pm->D-ala) (middle of chain) [periplasm] + 0.192098 L-Threonine [cytoplasm] + 0.000714625 Reduced glutathione [cytoplasm] + 0.000714625 Thiamine diphosphate [cytoplasm] + 0.000255337 Nickel [cytoplasm] + 0.000546247 Manganese [cytoplasm] + 2.24322e-05 Molybdopterin guanine dinucleotide [cytoplasm] + 0.000714625 Siroheme [cytoplasm] + 0.279582 L-Serine [cytoplasm] + 0.176177 CTP [cytoplasm] + 0.000894083 Acetyl-CoA [cytoplasm] + 0.237993 L-Arginine [cytoplasm] + 0.315858 L-Aspartate [cytoplasm] + 0.00109567 Two linked disacharide tripeptide murein units (uncrosslinked, middle of chain) [periplasm] + 0.000714625 5-Methyltetrahydrofolate [cytoplasm] + 0.00586762 NAD+ [cytoplasm] + 0.00685773 Magnesium [cytoplasm] + 0.438244 L-Methionine [cytoplasm] + 0.010287 Ammonium [cytoplasm] + 0.000714625 Chorismate [cytoplasm] + 0.000269566 Zinc [cytoplasm] + 0.000714625 Ubiquinol-8 [cytoplasm] + 0.550902 L-Tyrosine [cytoplasm] + 0.0116256 L-Cysteine [cytoplasm] + 0.000714625 S-Adenosyl-L-methionine [cytoplasm] + 0.280834 L-Tryptophan [cytoplasm] + 0.111063 L-Lysine [cytoplasm] + 75.4606 ATP [cytoplasm] + 0.000714625 5,6,7,8-Tetrahydrofolate [cytoplasm] + 0.0197853 DTTP [cytoplasm] + 0.126409 Phosphatidylethanolamine (dihexadecanoyl, n-C16:0) [periplasm] + 0.0303372 Phosphatidylglycerol (dihexadecanoyl, n-C16:0) [periplasm] + 0.302691 Glycogen [cytoplasm] + 0.0417704 DCTP [cytoplasm] + 0.00842653 Cardiolipin (tetrahexadecanoyl, n-C16:0) [periplasm] + 0.000282021 Cardiolipin (tetraoctadec-11-enoyl, n-C18:1) [periplasm] + 0.00423127 Phosphatidylethanolamine (dioctadec-11-enoyl, n-C18:1) [periplasm] + 1.97629e-05 Co2+ [cytoplasm] + 0.0834495 UTP [cytoplasm] + 0.154303 Potassium [cytoplasm] + 0.00530832 Fe2+ [cytoplasm] + 0.0197611 DATP [cytoplasm] + 0.00143246 NADP+ [cytoplasm] + 0.169985 L-Glutamate [cytoplasm] + 0.385286 L-Isoleucine [cytoplasm] + 0.000714625 Heme O [cytoplasm] + 0.00438347 Two linked disacharide tetrapeptide murein units (uncrosslinked, middle of chain) [periplasm] + 0.0839953 L-Glutamine [cytoplasm] + 0.00101551 Phosphatidylglycerol (dioctadec-11-enoyl, n-C18:1) [periplasm] + 0.00617235 Iron (Fe3+) [cytoplasm] + 2.24322e-05 Molybdopterin cytosine dinucleotide [cytoplasm] + 0.166992 L-Alanine [cytoplasm] + 0.537977 L-Phenylalanine [cytoplasm] + 0.000714625 5,10-Methylenetetrahydrofolate [cytoplasm] + 0.000560476 Copper [cytoplasm] + 0.000176253 Undecaprenyl diphosphate [cytoplasm] + 0.0152015 KDO(2)-lipid IV(A) [extracellular] + 70.457 H2O [cytoplasm] + 0.00411464 Calcium [cytoplasm] + 0.0813022 Glycine [cytoplasm] + 9.93425e-05 Malonyl CoA [cytoplasm] + 0.00443805 Two disacharide linked murein units, tetrapeptide corsslinked tetrapeptide (A2pm->D-ala) (middle of chain) [periplasm] + 0.00411464 Chloride [cytoplasm] + 0.00802618 Phosphatidylethanolamine (dihexadec-9enoyl, n-C16:1) [periplasm] + 0.00822014 L-Histidine [cytoplasm] + 2.05534e-05 [2Fe-2S] iron-sulfur cluster [cytoplasm] + 0.000714625 Riboflavin [cytoplasm] + 0.00192628 Phosphatidylglycerol (dihexadec-9-enoyl, n-C16:1) [periplasm] + 0.00342926 Sulfate [cytoplasm] + 0.106617 Putrescine [cytoplasm] + 0.17603 GTP [cytoplasm] + 6.4092e-06 Biotin [cytoplasm] + 0.000714625 Protoheme [cytoplasm] + 0.00107354 NADPH [cytoplasm] + 0.241178 L-Valine [cytoplasm] + 0.319096 L-Proline [cytoplasm] + 5.53361e-06 Molybdate [cytoplasm] + 0.000205534 [4Fe-4S] iron-sulfur cluster [cytoplasm] + 0.000144207 NADH [cytoplasm] + 0.00184585 CoA [cytoplasm] + 0.192098 L-Asparagine [cytoplasm] + 0.315858 L-Leucine [cytoplasm] + 0.00054824 Three disacharide linked murein units (tetrapeptide crosslinked tetrapeptide (A2pm->D-ala) & tetrapeptide corsslinked tetrapeptide (A2pm->D-ala)) (middle of chain) [periplasm] + 0.0417354 DGTP [cytoplasm] + 0.000714625 FAD [cytoplasm] + 0.000314051 Succinyl-CoA [cytoplasm] + 0.000535079 Cardiolipin (tetrahexadec-9-enoyl, n-C16:1) [periplasm] → 75.3772 H+ [cytoplasm] + 75.3772 ADP [cytoplasm] + 75.3741 Phosphate [cytoplasm] + 0.642056 Diphosphate [cytoplasm]. E. coli biomass objective function (iML1515) - core - with 75.37 GAM estimate, no gene assigned.
- H2O + Ala Gln ⇌ L-Glutamine + L-Alanine in the cytoplasm. Aminopeptidase, no gene assigned.
- H2O + Ala L glu L ⇌ L-Glutamate + L-Alanine in the cytoplasm. Aminopeptidase, no gene assigned.
- H2O + Ala His ⇌ L-Alanine + L-Histidine in the cytoplasm. Aminopeptidase, no gene assigned.
- H2O + Ala Leu ⇌ L-Alanine + L-Leucine in the cytoplasm. Aminopeptidase, no gene assigned.
- H2O + Ala L Thr L ⇌ L-Threonine + L-Alanine in the cytoplasm. Aminopeptidase, no gene assigned.
- H2O + Met L ala L ⇌ L-Methionine + L-Alanine in the cytoplasm. Aminopeptidase, no gene assigned.
- 0.000223 10-Formyltetrahydrofolate [cytoplasm] + 0.000223 Pyridoxal 5'-phosphate [cytoplasm] + 0.000605 Two disacharide linked murein units, tripeptide crosslinked tetrapeptide (A2pm->D-ala) (middle of chain) [periplasm] + 0.246506 L-Threonine [cytoplasm] + 0.000223 Adenosylcobalamin [cytoplasm] + 0.000223 Reduced glutathione [cytoplasm] + 0.000223 Thiamine diphosphate [cytoplasm] + 0.000307 Nickel [cytoplasm] + 0.000658 Manganese [cytoplasm] + 7e-06 Molybdopterin guanine dinucleotide [cytoplasm] + 0.000223 Siroheme [cytoplasm] + 0.209684 L-Serine [cytoplasm] + 0.129799 CTP [cytoplasm] + 0.000279 Acetyl-CoA [cytoplasm] + 0.28742 L-Arginine [cytoplasm] + 0.234232 L-Aspartate [cytoplasm] + 0.001345 Two linked disacharide tripeptide murein units (uncrosslinked, middle of chain) [periplasm] + 0.000223 5-Methyltetrahydrofolate [cytoplasm] + 0.001787 NAD+ [cytoplasm] + 0.008253 Magnesium [cytoplasm] + 0.149336 L-Methionine [cytoplasm] + 0.012379 Ammonium [cytoplasm] + 0.000223 Chorismate [cytoplasm] + 0.000324 Zinc [cytoplasm] + 0.000223 Ubiquinol-8 [cytoplasm] + 0.133993 L-Tyrosine [cytoplasm] + 0.088988 L-Cysteine [cytoplasm] + 0.000223 S-Adenosyl-L-methionine [cytoplasm] + 0.055234 L-Tryptophan [cytoplasm] + 0.333448 L-Lysine [cytoplasm] + 75.5522 ATP [cytoplasm] + 0.000223 5,6,7,8-Tetrahydrofolate [cytoplasm] + 0.024805 DTTP [cytoplasm] + 0.044164 Phosphatidylethanolamine (dihexadecanoyl, n-C16:0) [periplasm] + 0.010599 Phosphatidylglycerol (dihexadecanoyl, n-C16:0) [periplasm] + 0.154187 Glycogen [cytoplasm] + 0.025612 DCTP [cytoplasm] + 0.002944 Cardiolipin (tetrahexadecanoyl, n-C16:0) [periplasm] + 0.00118 Cardiolipin (tetraoctadec-11-enoyl, n-C18:1) [periplasm] + 0.008151 Core oligosaccharide lipid A [extracellular] + 0.017704 Phosphatidylethanolamine (dioctadec-11-enoyl, n-C18:1) [periplasm] + 2.4e-05 Co2+ [cytoplasm] + 0.140101 UTP [cytoplasm] + 0.18569 Potassium [cytoplasm] + 0.006388 Fe2+ [cytoplasm] + 0.024805 DATP [cytoplasm] + 0.000112 NADP+ [cytoplasm] + 0.255712 L-Glutamate [cytoplasm] + 0.006744 Spermidine [cytoplasm] + 0.282306 L-Isoleucine [cytoplasm] + 0.000223 Heme O [cytoplasm] + 0.005381 Two linked disacharide tetrapeptide murein units (uncrosslinked, middle of chain) [periplasm] + 0.255712 L-Glutamine [cytoplasm] + 0.004249 Phosphatidylglycerol (dioctadec-11-enoyl, n-C18:1) [periplasm] + 0.007428 Iron (Fe3+) [cytoplasm] + 7e-06 Molybdopterin cytosine dinucleotide [cytoplasm] + 0.499149 L-Alanine [cytoplasm] + 0.180021 L-Phenylalanine [cytoplasm] + 0.000223 5,10-Methylenetetrahydrofolate [cytoplasm] + 0.000223 2-Demethylmenaquinol 8 [cytoplasm] + 0.000674 Copper [cytoplasm] + 3e-06 Lipoate (protein bound) [cytoplasm] + 5.5e-05 Undecaprenyl diphosphate [cytoplasm] + 70.0288 H2O [cytoplasm] + 0.004952 Calcium [cytoplasm] + 0.595297 Glycine [cytoplasm] + 3.1e-05 Malonyl CoA [cytoplasm] + 0.005448 Two disacharide linked murein units, tetrapeptide corsslinked tetrapeptide (A2pm->D-ala) (middle of chain) [periplasm] + 0.000223 Menaquinol 8 [cytoplasm] + 0.004952 Chloride [cytoplasm] + 0.03435 Phosphatidylethanolamine (dihexadec-9enoyl, n-C16:1) [periplasm] + 0.092056 L-Histidine [cytoplasm] + 2.5e-05 [2Fe-2S] iron-sulfur cluster [cytoplasm] + 0.000223 Riboflavin [cytoplasm] + 0.008244 Phosphatidylglycerol (dihexadec-9-enoyl, n-C16:1) [periplasm] + 0.004126 Sulfate [cytoplasm] + 0.03327 Putrescine [cytoplasm] + 0.209121 GTP [cytoplasm] + 2e-06 Biotin [cytoplasm] + 0.000223 Protoheme [cytoplasm] + 0.000335 NADPH [cytoplasm] + 0.411184 L-Valine [cytoplasm] + 0.214798 L-Proline [cytoplasm] + 7e-06 Molybdate [cytoplasm] + 0.000248 [4Fe-4S] iron-sulfur cluster [cytoplasm] + 4.5e-05 NADH [cytoplasm] + 0.000168 CoA [cytoplasm] + 0.234232 L-Asparagine [cytoplasm] + 0.437778 L-Leucine [cytoplasm] + 0.000223 Enterochelin [cytoplasm] + 0.000673 Three disacharide linked murein units (tetrapeptide crosslinked tetrapeptide (A2pm->D-ala) & tetrapeptide corsslinked tetrapeptide (A2pm->D-ala)) (middle of chain) [periplasm] + 0.025612 DGTP [cytoplasm] + 0.000223 FAD [cytoplasm] + 9.8e-05 Succinyl-CoA [cytoplasm] + 0.00229 Cardiolipin (tetrahexadec-9-enoyl, n-C16:1) [periplasm] → 75.3772 H+ [cytoplasm] + 75.3772 ADP [cytoplasm] + 75.3732 Phosphate [cytoplasm] + 0.749831 Diphosphate [cytoplasm]. E. coli biomass objective function (iML1515) - WT - with 75.37 GAM estimate, no gene assigned.
- H2O + Gly Met ⇌ L-Methionine + Glycine in the cytoplasm. Aminopeptidase, no gene assigned.
- H2O + Gly Gln ⇌ L-Glutamine + Glycine in the cytoplasm. Aminopeptidase, no gene assigned.
- H+ + Hydrogen peroxide + NADH → NAD+ + 2 H2O in the cytoplasm. NADH peroxidase (EC 1.11.1.1), encoded by G_CUR73781__46__1 [CUR73781.1].
- Protein disulfide isomerase II (oxidized) + 2 Reduced glutathione → Protein disulfide isomerase II (reduced) + Oxidized glutathione in the periplasm. DsbC:glutathione thiotransferase, encoded by G_CUR72237__46__1 [CUR72237.1].
- Periplasmic disulfide isomerase/thiol-disulphide oxidase (oxidized) + 2 Reduced glutathione → Oxidized glutathione + Periplasmic disulfide isomerase/thiol-disulphide oxidase (reduced) in the periplasm. DsbG:glutathione thiotransferase, encoded by G_CUR73520__46__1 [CUR73520.1].
- Fused thiol:disulfide interchange protein (oxidized) + Reduced thioredoxin → Fused thiol:disulfide interchange protein (reduced) + Oxidized thioredoxin in the cytoplasm. DsbD reductase, encoded by G_CUR74332__46__1 [CUR74332.1] and G_CUR72722__46__1 [CUR72722.1].
- 2 Reduced glutathione + Glutaredoxin (oxidized) → Glutaredoxin (reduced) + Oxidized glutathione in the cytoplasm. Glutaredoxin reductase (EC 1.8.4.2), encoded by G_CUR72722__46__1 [CUR72722.1].
- Pyruvate + H+ + Hydroxylamine → H2O + Pyruvic oxime in the periplasm. Pyruvate oximation, spontaneous (no gene).
- O2 + Pyruvic oxime → Pyruvate + 2 H+ + Nitrite in the periplasm. Pyruvic oxime dioxygenase, encoded by G_CUR75104__46__1 [CUR75104.1].